# Degradation of aromatic compounds - Sulfurovum indicum
KEGG pathway sinu01220
Organism: Sulfurovum indicum (Prokaryotes > Bacteria > Campylobacterota > Sulfurovum)
Genes are placed on KEGG's reference pathway by orthology. The organism may not use every step.
Class: Pathway map

Microorganisms are known to be capable of degrading diverse chemical substances including man-made chemicals in the environment that are mostly aromatic compounds. This diagram illustrates combination patterns of reaction modules for biodegradation of aromatic compounds, consisting of three main types of ring dihydroxylation modules, followed by meta- or ortho-cleavage modules, together with an optional preprocessing module for converting methyl group to carboxyl group on the aromatic ring.

Reactions:
Phenol => 4-Hydroxybenzoate. 4-Hydroxybenzoate <=> Phenol + CO2 (R01238, EC 4.1.1.61). Catalysed by flavin prenyltransferase: IMZ28_06915.
